One subsystem of PneurophiliaMK1 (maureencarey/paradigm), a genome-scale metabolic model of an organism or community that the file does not name: 8 reactions and 4 genes.
The model file names no subsystems; reactions are grouped by the subsystem or pathway that their identifiers have in BiGG, VMH, KEGG or MetaCyc, so a group may be only a fragment of its pathway.

reaction | equation | compartment | EC | gene rule | PMID
Glucosamine-1-phosphate N-acetyltransferase | Acetyl-CoA + D-Glucosamine 1-phosphate -> N-Acetyl-D-glucosamine 1-phosphate + Coenzyme A + H+ | cytosol | 2.3.1.157, 2.3.1.4 | M153_1295900081-t31_1-p1 | -
UDP-N-acetylglucosamine diphosphorylase | N-Acetyl-D-glucosamine 1-phosphate + H+ + UTP -> Diphosphate + UDP-N-acetyl-D-glucosamine | cytosol | 2.7.7.23 | M153_1295900081-t31_1-p1 | -
Mannose-1-phosphate guanylyltransferase (GDP) | GDP + H+ + D-Mannose 1-phosphate -> GDP-D-mannose + Phosphate | cytosol | 2.7.7.22 | M153_1295900081-t31_1-p1 | -
UTP-glucose-1-phosphate uridylyltransferase (irreversible) | D-Glucose 1-phosphate + H+ + UTP -> Diphosphate + UDPglucose | cytosol | 2.7.7.64, 2.7.7.9 | M153_1295900081-t31_1-p1 or M153_3750002323-t31_1-p1 | -
Alpha-D-glucose cytidylyltransferase | CTP + D-Glucose 1-phosphate + H+ -> CDP-glucose + Diphosphate | cytosol | 2.7.7.33 | M153_1295900081-t31_1-p1 | -
Glucose-1-phosphate thymidylyltransferase | DTTP + D-Glucose 1-phosphate + H+ -> DTDPglucose + Diphosphate | cytosol | 2.7.7.24 | M153_1295900081-t31_1-p1 | -
Phosphoglucosamine mutase | D-Glucosamine 1-phosphate -> D-Glucosamine 6-phosphate | cytosol | 5.4.2.10 | M153_23090002134-t31_1-p1 | -
Glutamine-fructose-6-phosphate transaminase | D-Fructose 6-phosphate + L-Glutamine -> D-Glucosamine 6-phosphate + L-Glutamate | cytosol | 2.6.1.16 | M153_4970005531-t31_1-p1 | -

Genes: M153_1295900081-t31_1-p1, M153_3750002323-t31_1-p1, M153_23090002134-t31_1-p1, M153_4970005531-t31_1-p1

Subsystem: Cell Envelope Biosynthesis